Microbial metabolism in diverse environments - Arachidicoccus ginsenosidivorans
KEGG pathway agi01120
Organism: Arachidicoccus ginsenosidivorans (Prokaryotes > Bacteria > Bacteroidota > Arachidicoccus)
Derived from the reference map by orthology, which does not show that the pathway is active here.
Class: Pathway map

Pentose phosphate pathway, non-oxidative phase, fructose-6P => ribose-5P (module M00007, complete in this genome):
1) D-Fructose 6-phosphate + D-Glyceraldehyde 3-phosphate <=> D-Erythrose 4-phosphate + D-Xylulose 5-phosphate (R01067, EC 2.2.1.1). Catalysed by transketolase: FSB73_10020, FSB73_13950.
2) D-Erythrose 4-phosphate + D-Fructose 6-phosphate <=> Sedoheptulose 7-phosphate + D-Glyceraldehyde 3-phosphate. Sedoheptulose 7-phosphate + D-Glyceraldehyde 3-phosphate <=> D-Erythrose 4-phosphate + D-Fructose 6-phosphate (R08575, EC 2.2.1.2). Catalysed by transaldolase: fsa (FSB73_02655).
3) Sedoheptulose 7-phosphate + D-Glyceraldehyde 3-phosphate <=> D-Ribose 5-phosphate + D-Xylulose 5-phosphate (R01641, EC 2.2.1.1). Catalysed by transketolase: FSB73_10020, FSB73_13950.
4) D-Xylulose 5-phosphate <=> D-Ribulose 5-phosphate. D-Ribulose 5-phosphate <=> D-Xylulose 5-phosphate (R01529, EC 5.1.3.1). Catalysed by ribulose-phosphate 3-epimerase: FSB73_02440.
5) D-Ribulose 5-phosphate <=> D-Ribose 5-phosphate. D-Ribose 5-phosphate <=> D-Ribulose 5-phosphate (R01056, EC 5.3.1.6). Catalysed by ribose 5-phosphate isomerase A: rpiA (FSB73_09300).

Assimilatory sulfate reduction, sulfate => H2S (module M00176, complete in this genome):
1) Sulfate <=> Adenylyl sulfate. ATP + Sulfate <=> Diphosphate + Adenylyl sulfate (R00529, EC 2.7.7.4). Catalysed by sulfate adenylyltransferase subunit 1: FSB73_12490, FSB73_21870; sulfate adenylyltransferase subunit 2: cysD (FSB73_12485), FSB73_21875.
2) Adenylyl sulfate <=> 3'-Phosphoadenylyl sulfate. ATP + Adenylyl sulfate <=> ADP + 3'-Phosphoadenylyl sulfate (R00509, EC 2.7.1.25). Catalysed by adenylylsulfate kinase: cysC (FSB73_04210), cysC (FSB73_21880).
3) 3'-Phosphoadenylyl sulfate <=> Sulfite. Thioredoxin + 3'-Phosphoadenylyl sulfate <=> Thioredoxin disulfide + Sulfite + Adenosine 3',5'-bisphosphate (R02021, EC 1.8.4.8). Catalysed by phosphoadenosine phosphosulfate reductase: FSB73_12480.
4) Sulfite <=> Hydrogen sulfide. Hydrogen sulfide + 3 NADP+ + 3 H2O <=> Sulfite + 3 NADPH + 3 H+ (R00858, EC 1.8.1.2). Catalysed by sulfite reductase (NADPH) flavoprotein alpha-component: FSB73_12500; sulfite reductase (NADPH) hemoprotein beta-component: FSB73_12505.

Reductive pentose phosphate cycle (Calvin cycle) (module M00165, partly present):
1) CO2 + D-Ribulose 1,5-bisphosphate <=> 3-Phospho-D-glycerate. Reaction R00024. No gene is listed for this step.
2) 3-Phospho-D-glycerate <=> 3-Phospho-D-glyceroyl phosphate. ATP + 3-Phospho-D-glycerate <=> ADP + 3-Phospho-D-glyceroyl phosphate (R01512, EC 2.7.2.3). Catalysed by phosphoglycerate kinase: FSB73_10035.
3) 3-Phospho-D-glyceroyl phosphate <=> D-Glyceraldehyde 3-phosphate. D-Glyceraldehyde 3-phosphate + Orthophosphate + NAD+ <=> 3-Phospho-D-glyceroyl phosphate + NADH + H+ (R01061, EC 1.2.1.12). Catalysed by glyceraldehyde 3-phosphate dehydrogenase (phosphorylating): gap (FSB73_00885), gap (FSB73_08860).
4) D-Glyceraldehyde 3-phosphate <=> Glycerone phosphate (R01015, EC 5.3.1.1). Catalysed by triosephosphate isomerase (TIM): FSB73_11565.
5) D-Glyceraldehyde 3-phosphate + Glycerone phosphate <=> D-Fructose 1,6-bisphosphate. D-Fructose 1,6-bisphosphate <=> Glycerone phosphate + D-Glyceraldehyde 3-phosphate (R01068, EC 4.1.2.13). Catalysed by fructose-bisphosphate aldolase, class II: fbaA (FSB73_17205).
6) D-Fructose 1,6-bisphosphate <=> D-Fructose 6-phosphate. D-Fructose 1,6-bisphosphate + H2O <=> D-Fructose 6-phosphate + Orthophosphate (R00762, EC 3.1.3.11). Catalysed by fructose-1,6-bisphosphatase I: FSB73_09285.
7) D-Fructose 6-phosphate + D-Glyceraldehyde 3-phosphate <=> D-Erythrose 4-phosphate + D-Xylulose 5-phosphate. Reaction R01067 (FSB73_10020, FSB73_13950), as in step 1 of module M00007.
8) D-Erythrose 4-phosphate + Glycerone phosphate <=> Sedoheptulose 1,7-bisphosphate. Sedoheptulose 1,7-bisphosphate <=> Glycerone phosphate + D-Erythrose 4-phosphate (R01829, EC 4.1.2.13). Catalysed by fructose-bisphosphate aldolase, class II: fbaA.
9) From the product of step 7: D-Erythrose 4-phosphate + D-Fructose 6-phosphate <=> Sedoheptulose 7-phosphate + D-Glyceraldehyde 3-phosphate. Reaction R08575 (fsa), as in step 2 of module M00007.
10) From the product of step 8: Sedoheptulose 1,7-bisphosphate <=> Sedoheptulose 7-phosphate. Reaction R01845. No gene is listed for this step.
11) Sedoheptulose 7-phosphate + D-Glyceraldehyde 3-phosphate <=> D-Ribose 5-phosphate + D-Xylulose 5-phosphate. Reaction R01641 (FSB73_10020, FSB73_13950), as in step 3 of module M00007.
12) D-Ribose 5-phosphate <=> D-Ribulose 5-phosphate. Reaction R01056 (rpiA), as in step 5 of module M00007.
13) From the product of step 11: D-Xylulose 5-phosphate <=> D-Ribulose 5-phosphate. Reaction R01529 (FSB73_02440), as in step 4 of module M00007.
14) D-Ribulose 5-phosphate <=> D-Ribulose 1,5-bisphosphate. Reaction R01523. No gene is listed for this step.

Pentose phosphate pathway (Pentose phosphate cycle) (module M00004, partly present):
1) beta-D-Glucose 6-phosphate <=> D-Glucono-1,5-lactone 6-phosphate. beta-D-Glucose 6-phosphate + NADP+ <=> D-Glucono-1,5-lactone 6-phosphate + NADPH + H+ (R02736, EC 1.1.1.363, 1.1.1.49). Catalysed by glucose-6-phosphate 1-dehydrogenase: zwf (FSB73_18805). Alternatively: beta-D-Glucose 6-phosphate + NAD+ <=> D-Glucono-1,5-lactone 6-phosphate + NADH + H+ (R10907, EC 1.1.1.363). Catalysed by glucose-6-phosphate 1-dehydrogenase: zwf.
2) D-Glucono-1,5-lactone 6-phosphate <=> 6-Phospho-D-gluconate. D-Glucono-1,5-lactone 6-phosphate + H2O <=> 6-Phospho-D-gluconate (R02035, EC 3.1.1.31). Catalysed by 6-phosphogluconolactonase: pgl (FSB73_18810); 6-phosphogluconolactonase: FSB73_12265.
3) 6-Phospho-D-gluconate <=> D-Ribulose 5-phosphate. Reaction R01528 or R10221. No gene is listed for this step.
4) D-Ribulose 5-phosphate <=> D-Xylulose 5-phosphate. Reaction R01529 (FSB73_02440), as in step 4 of module M00007.
5) From the product of step 3: D-Ribulose 5-phosphate <=> D-Ribose 5-phosphate. Reaction R01056 (rpiA), as in step 5 of module M00007.
6) D-Ribose 5-phosphate + D-Xylulose 5-phosphate <=> Sedoheptulose 7-phosphate + D-Glyceraldehyde 3-phosphate. Reaction R01641 (FSB73_10020, FSB73_13950), as in step 3 of module M00007.
7) Sedoheptulose 7-phosphate + D-Glyceraldehyde 3-phosphate <=> D-Erythrose 4-phosphate + D-Fructose 6-phosphate. Reaction R08575 (fsa), as in step 2 of module M00007.
8) D-Erythrose 4-phosphate + D-Xylulose 5-phosphate <=> D-Fructose 6-phosphate + D-Glyceraldehyde 3-phosphate. Reaction R01067 (FSB73_10020, FSB73_13950), as in step 1 of module M00007.
9) D-Fructose 6-phosphate <=> alpha-D-Glucose 6-phosphate. alpha-D-Glucose 6-phosphate <=> D-Fructose 6-phosphate (R13199, EC 5.3.1.9). Catalysed by glucose-6-phosphate isomerase: FSB73_15620.
10) alpha-D-Glucose 6-phosphate <=> beta-D-Glucose 6-phosphate (R02739, EC 5.3.1.9). Catalysed by glucose-6-phosphate isomerase: FSB73_15620.

Galacturonate degradation, bacteria, galacturonate => pyruvate + glyceraldehyde-3P (module M00631, partly present):
1) D-Galacturonate <=> D-Tagaturonate. Reaction R01983. No gene is listed for this step.
2) D-Tagaturonate <=> D-Altronate. D-Altronate + NAD+ <=> D-Tagaturonate + NADH + H+ (R02555, EC 1.1.1.58). Catalysed by tagaturonate reductase: FSB73_14450.
3) D-Altronate <=> 2-Dehydro-3-deoxy-D-gluconate. D-Altronate <=> 2-Dehydro-3-deoxy-D-gluconate + H2O (R01540, EC 4.2.1.7). Catalysed by altronate hydrolase: FSB73_14300.
4) 2-Dehydro-3-deoxy-D-gluconate <=> 2-Dehydro-3-deoxy-6-phospho-D-gluconate. ATP + 2-Dehydro-3-deoxy-D-gluconate <=> ADP + 2-Dehydro-3-deoxy-6-phospho-D-gluconate (R01541, EC 2.7.1.45). Catalysed by 2-dehydro-3-deoxygluconokinase: FSB73_01380.
5) 2-Dehydro-3-deoxy-6-phospho-D-gluconate <=> Pyruvate + D-Glyceraldehyde 3-phosphate. 2-Dehydro-3-deoxy-6-phospho-D-gluconate <=> D-Glyceraldehyde 3-phosphate + Pyruvate (R05605, EC 4.1.2.14). Catalysed by 2-dehydro-3-deoxyphosphogluconate aldolase / (4S)-4-hydroxy-2-oxoglutarate aldolase: FSB73_01385.

Coenzyme M biosynthesis (module M00358, partly present):
1) Phosphoenolpyruvate <=> (2R)-O-Phospho-3-sulfolactate. (2R)-O-Phospho-3-sulfolactate <=> Sulfite + Phosphoenolpyruvate (R07476, EC 4.4.1.19). Catalysed by phosphosulfolactate synthase: FSB73_00150, FSB73_02050.
2) (2R)-O-Phospho-3-sulfolactate <=> (2R)-3-Sulfolactate. (2R)-O-Phospho-3-sulfolactate + H2O <=> (2R)-3-Sulfolactate + Orthophosphate (R05789, EC 3.1.3.71). Catalysed by 2-phosphosulfolactate phosphatase: FSB73_16390.
3) (2R)-3-Sulfolactate <=> 3-Sulfopyruvate. (2R)-3-Sulfolactate + NAD+ <=> 3-Sulfopyruvate + NADH + H+ (R07136, EC 1.1.1.337). Catalysed by L-2-hydroxycarboxylate dehydrogenase (NAD+): FSB73_14960.
4) 3-Sulfopyruvate <=> Sulfoacetaldehyde. Reaction R05774. No gene is listed for this step.
5) Sulfoacetaldehyde <=> Coenzyme M. Reaction R09153. No gene is listed for this step.

C4-dicarboxylic acid cycle, phosphoenolpyruvate carboxykinase type (module M00170, partly present):
1) Phosphoenolpyruvate <=> Oxaloacetate. Orthophosphate + Oxaloacetate <=> H2O + Phosphoenolpyruvate + CO2 (R00345, EC 4.1.1.31). Catalysed by phosphoenolpyruvate carboxylase: FSB73_16990.
2) Oxaloacetate <=> L-Aspartate. Reaction R00355. No gene is listed for this step.
3) L-Aspartate <=> Oxaloacetate. Reaction R00355. No gene is listed for this step.
4) Oxaloacetate <=> Phosphoenolpyruvate. ATP + Oxaloacetate <=> ADP + Phosphoenolpyruvate + CO2 (R00341, EC 4.1.1.49). Catalysed by phosphoenolpyruvate carboxykinase (ATP): pckA (FSB73_13840).

Assimilatory nitrate reduction, nitrate => ammonia (module M00531, partly present):
1) Nitrate <=> Nitrite. Nitrite + H2O + 2 Oxidized ferredoxin <=> Nitrate + 2 Reduced ferredoxin (R00791, EC 1.7.7.2). Catalysed by ferredoxin-nitrate reductase: FSB73_06210.
2) Nitrite <=> Ammonia. Ammonia + 3 NAD+ + 2 H2O <=> Nitrite + 3 NADH + 3 H+ (R00787, EC 1.7.1.15). Catalysed by nitrite reductase (NADH) large subunit: nirB (FSB73_15680); nitrite reductase (NADH) small subunit: nirD (FSB73_15685).

Sulfur oxidation, tetrathionate intermediate (S4I) pathway, thiosulfate => sulfur + sulfate + thiosulfate (module M00984, partly present):
1) Thiosulfate <=> Tetrathionate. 2 Thiosulfate + Decylubiquinone <=> Tetrathionate + Decylubiquinol (R07177, EC 1.8.5.2). Catalysed by thiosulfate dehydrogenase (quinone) large subunit: FSB73_06730. Alternatively: 2 Thiosulfate + 2 Ferricytochrome c <=> Tetrathionate + 2 Ferrocytochrome c (R00029, EC 1.8.2.2). Catalysed by thiosulfate dehydrogenase: FSB73_11025.
2) Tetrathionate <=> Sulfur + Thiosulfate + Sulfate. Reaction R13400. No gene is listed for this step.

Further reactions:
  Acetyl-CoA <=> Malonyl-CoA. ATP + Acetyl-CoA + HCO3- <=> ADP + Orthophosphate + Malonyl-CoA (R00742, EC 6.4.1.2). Catalysed by acetyl-CoA carboxylase, biotin carboxylase subunit: accC (FSB73_12750); acetyl-CoA carboxylase carboxyl transferase subunit alpha: FSB73_18995; acetyl-CoA carboxylase carboxyl transferase subunit beta: FSB73_15005.
  3-Hydroxypropionyl-CoA <=> Propenoyl-CoA. 3-Hydroxypropionyl-CoA <=> Propenoyl-CoA + H2O (R03045, EC 4.2.1.17). Catalysed by 3-hydroxyacyl-CoA dehydrogenase / enoyl-CoA hydratase / 3-hydroxybutyryl-CoA epimerase: FSB73_05890.
  Succinate <=> Fumarate. Quinone + Succinate <=> Hydroquinone + Fumarate (R02164, EC 1.3.5.1). Catalysed by succinate dehydrogenase flavoprotein subunit: FSB73_18820; succinate dehydrogenase cytochrome b subunit: FSB73_18815.
  Fumarate <=> (S)-Malate. (S)-Malate <=> Fumarate + H2O (R01082, EC 4.2.1.2). Catalysed by fumarate hydratase, class II: fumC (FSB73_13350).
  Crotonoyl-CoA <=> (S)-3-Hydroxybutanoyl-CoA. (S)-3-Hydroxybutanoyl-CoA <=> Crotonoyl-CoA + H2O (R03026, EC 4.2.1.17). Catalysed by 3-hydroxyacyl-CoA dehydrogenase / enoyl-CoA hydratase / 3-hydroxybutyryl-CoA epimerase: FSB73_05890.
  (S)-3-Hydroxybutanoyl-CoA <=> Acetoacetyl-CoA. (S)-3-Hydroxybutanoyl-CoA + NAD+ <=> Acetoacetyl-CoA + NADH + H+ (R01975, EC 1.1.1.35). Catalysed by 3-hydroxyacyl-CoA dehydrogenase / enoyl-CoA hydratase / 3-hydroxybutyryl-CoA epimerase: FSB73_05890.
  Acetoacetyl-CoA <=> Acetyl-CoA. 2 Acetyl-CoA <=> CoA + Acetoacetyl-CoA (R00238, EC 2.3.1.9). Catalysed by acetyl-CoA C-acetyltransferase: FSB73_01215.
  Succinate <=> Succinyl-CoA. ATP + Succinate + CoA <=> ADP + Orthophosphate + Succinyl-CoA (R00405, EC 6.2.1.5). Catalysed by succinyl-CoA synthetase alpha subunit: sucD (FSB73_01945); succinyl-CoA synthetase beta subunit: sucC (FSB73_14640).
  2-Oxoglutarate <=> Isocitrate. Isocitrate + NADP+ <=> 2-Oxoglutarate + CO2 + NADPH + H+ (R00267, EC 1.1.1.42). Catalysed by isocitrate dehydrogenase: FSB73_01960, FSB73_14650.
  Isocitrate <=> cis-Aconitate. Isocitrate <=> cis-Aconitate + H2O (R01900, EC 4.2.1.3). Catalysed by aconitate hydratase: FSB73_02680.
  cis-Aconitate <=> Citrate. Citrate <=> cis-Aconitate + H2O (R01325, EC 4.2.1.3). Catalysed by aconitate hydratase: FSB73_02680.
  Oxaloacetate + Acetyl-CoA <=> Citrate. Citrate + CoA <=> Acetyl-CoA + H2O + Oxaloacetate (R00351, EC 2.3.3.1, 2.3.3.5). Catalysed by citrate synthase: FSB73_09165; 2-methylcitrate synthase: prpC (FSB73_05900).
  Isocitrate <=> Oxalosuccinate. Isocitrate + NADP+ <=> Oxalosuccinate + NADPH + H+ (R01899, EC 1.1.1.42). Catalysed by isocitrate dehydrogenase: FSB73_01960, FSB73_14650.
  Oxalosuccinate <=> 2-Oxoglutarate. Oxalosuccinate <=> 2-Oxoglutarate + CO2 (R00268, EC 1.1.1.42). Catalysed by isocitrate dehydrogenase: FSB73_01960, FSB73_14650.
  2-Oxoglutarate <=> L-Glutamate. L-Glutamate + NADP+ + H2O <=> 2-Oxoglutarate + Ammonia + NADPH + H+ (R00248, EC 1.4.1.13, 1.4.1.3, 1.4.1.4). Catalysed by glutamate dehydrogenase (NAD(P)+): FSB73_15790; glutamate dehydrogenase (NADP+): FSB73_16045; glutamate synthase (NADPH) large chain: gltB (FSB73_16605); glutamate synthase (NADPH) small chain: FSB73_16600.
  5-Oxopentanoate <=> Glutarate. 5-Oxopentanoate + NAD+ + H2O <=> Glutarate + NADH + H+ (R02401, EC 1.2.1.20). Catalysed by succinate-semialdehyde dehydrogenase / glutarate-semialdehyde dehydrogenase: FSB73_00605.
  L-2-Aminoadipate 6-semialdehyde <=> L-2-Aminoadipate (R13037). Catalysed by L-aminoadipate-semialdehyde dehydrogenase: FSB73_02710.
  Glycine <=> L-Serine. 5,10-Methylenetetrahydrofolate + Glycine + H2O <=> Tetrahydrofolate + L-Serine (R00945, EC 2.1.2.1). Catalysed by glycine hydroxymethyltransferase: FSB73_12675.
  Hydroxypyruvate <=> D-Glycerate. D-Glycerate + NAD+ <=> Hydroxypyruvate + NADH + H+ (R01388, EC 1.1.1.26). Catalysed by glyoxylate reductase: FSB73_01160.
  2-Phospho-D-glycerate <=> Phosphoenolpyruvate. 2-Phospho-D-glycerate <=> Phosphoenolpyruvate + H2O (R00658, EC 4.2.1.11). Catalysed by enolase 1/2/3: FSB73_15310.
  5-Carboxy-2-pentenoyl-CoA <=> (3S)-3-Hydroxyadipyl-CoA. 5-Carboxy-2-pentenoyl-CoA + H2O <=> (3S)-3-Hydroxyadipyl-CoA (R06942, EC 4.2.1.17). Catalysed by 3-hydroxyacyl-CoA dehydrogenase / enoyl-CoA hydratase / 3-hydroxybutyryl-CoA epimerase: FSB73_05890.
  (3S)-3-Hydroxyadipyl-CoA <=> 3-Oxoadipyl-CoA. (3S)-3-Hydroxyadipyl-CoA + NAD+ <=> 3-Oxoadipyl-CoA + NADH + H+ (R06941, EC 1.1.1.35). Catalysed by 3-hydroxyacyl-CoA dehydrogenase / enoyl-CoA hydratase / 3-hydroxybutyryl-CoA epimerase: FSB73_05890.
  Coenzyme M 7-mercaptoheptanoylthreonine-phosphate heterodisulfide <=> Coenzyme B + Coenzyme M. Coenzyme M 7-mercaptoheptanoylthreonine-phosphate heterodisulfide + Dihydromethanophenazine <=> Coenzyme B + Coenzyme M + Methanophenazine (R04540, EC 1.8.98.1). Catalysed by heterodisulfide reductase subunit D: FSB73_01485.
  Acetate <=> Acetyl-CoA. ATP + Acetate + CoA <=> AMP + Diphosphate + Acetyl-CoA (R00235, EC 6.2.1.1). Catalysed by acetyl-CoA synthetase: acs (FSB73_07160).
  L-Aspartate <=> 4-Phospho-L-aspartate. ATP + L-Aspartate <=> ADP + 4-Phospho-L-aspartate (R00480, EC 2.7.2.4). Catalysed by aspartate kinase: FSB73_13775, FSB73_15050; bifunctional aspartokinase / homoserine dehydrogenase 1: thrA (FSB73_05240).
  4-Phospho-L-aspartate <=> L-Aspartate 4-semialdehyde. L-Aspartate 4-semialdehyde + Orthophosphate + NADP+ <=> 4-Phospho-L-aspartate + NADPH + H+ (R02291, EC 1.2.1.11). Catalysed by aspartate-semialdehyde dehydrogenase: FSB73_14935.
  L-Ribulose 5-phosphate <=> D-Xylulose 5-phosphate (R05850, EC 5.1.3.4). Catalysed by L-ribulose-5-phosphate 4-epimerase: FSB73_05575.
  D-Fructose 6-phosphate <=> D-Fructose 1,6-bisphosphate. ATP + D-Fructose 6-phosphate <=> ADP + D-Fructose 1,6-bisphosphate (R00756, EC 2.7.1.11). Catalysed by 6-phosphofructokinase 1: pfkA (FSB73_14100).
  (S)-Malate <=> Pyruvate + CO2. (S)-Malate + NADP+ <=> Pyruvate + CO2 + NADPH + H+ (R00216, EC 1.1.1.40). Catalysed by malate dehydrogenase (oxaloacetate-decarboxylating)(NADP+): FSB73_17330.
  2-Methylcitrate <=> (Z)-But-2-ene-1,2,3-tricarboxylate. 2-Methylcitrate <=> (Z)-But-2-ene-1,2,3-tricarboxylate + H2O (R04424, EC 4.2.1.79). Catalysed by 2-methylcitrate dehydratase: FSB73_05895.
  (S)-Malate <=> Oxaloacetate. (S)-Malate + Quinone <=> Oxaloacetate + Hydroquinone (R00361, EC 1.1.5.4). Catalysed by malate dehydrogenase (quinone): FSB73_09890.
  Glycolate <=> Glyoxylate. Glycolate + NAD+ <=> Glyoxylate + NADH + H+ (R00717, EC 1.1.1.26). Catalysed by glyoxylate reductase: FSB73_01160.
  Pyruvate <=> Phosphoenolpyruvate. ATP + Pyruvate <=> ADP + Phosphoenolpyruvate (R00200, EC 2.7.1.40). Catalysed by pyruvate kinase: pyk (FSB73_14105).
  Pyruvate <=> Acetyl-CoA. Pyruvate + CoA + NAD+ <=> Acetyl-CoA + CO2 + NADH + H+ (R00209, EC 1.2.1.104). Catalysed by pyruvate dehydrogenase E1 component subunit beta: FSB73_15820; dihydrolipoyl dehydrogenase: lpdA (FSB73_01625); pyruvate dehydrogenase E2 component (dihydrolipoyllysine-residue acetyltransferase): FSB73_12570.
  Succinate semialdehyde <=> Succinate. Succinate semialdehyde + NAD+ + H2O <=> Succinate + NADH + H+ (R00713, EC 1.2.1.16). Catalysed by succinate-semialdehyde dehydrogenase / glutarate-semialdehyde dehydrogenase: FSB73_00605.
  Succinate semialdehyde <=> Succinate. Succinate semialdehyde + NADP+ + H2O <=> Succinate + NADPH + H+ (R00714, EC 1.2.1.16, 1.2.1.79). Catalysed by succinate-semialdehyde dehydrogenase / glutarate-semialdehyde dehydrogenase: FSB73_00605.
  L-Glutamate <=> L-Glutamine. 2 L-Glutamate + NADP+ <=> L-Glutamine + 2-Oxoglutarate + NADPH + H+ (R00114, EC 1.4.1.13). Catalysed by glutamate synthase (NADPH) large chain: gltB; glutamate synthase (NADPH) small chain: FSB73_16600.
  L-Glutamate <=> 2-Oxoglutarate. L-Glutamate + NAD+ + H2O <=> 2-Oxoglutarate + Ammonia + NADH + H+ (R00243, EC 1.4.1.3). Catalysed by glutamate dehydrogenase (NAD(P)+): FSB73_15790.
  2-Oxoglutarate <=> Succinyl-CoA. 2-Oxoglutarate + CoA + NAD+ <=> Succinyl-CoA + CO2 + NADH + H+ (R08549, EC 1.2.1.105). Catalysed by dihydrolipoyl dehydrogenase: lpdA; 2-oxoglutarate dehydrogenase E2 component (dihydrolipoamide succinyltransferase): odhB (FSB73_13005), FSB73_13740.
  L-Glutamate <=> L-Glutamyl-tRNA(Glu). tRNA(Glu) + L-Glutamate + ATP <=> L-Glutamyl-tRNA(Glu) + Diphosphate + AMP (R05578, EC 6.1.1.17). Catalysed by glutamyl-tRNA synthetase: FSB73_10825.
  L-Glutamyl-tRNA(Glu) <=> (S)-4-Amino-5-oxopentanoate. L-Glutamyl-tRNA(Glu) + NADPH + H+ <=> (S)-4-Amino-5-oxopentanoate + tRNA(Glu) + NADP+ (R04109, EC 1.2.1.70). Catalysed by glutamyl-tRNA reductase: hemA (FSB73_09085).
  (S)-4-Amino-5-oxopentanoate <=> 5-Aminolevulinate. 5-Aminolevulinate <=> (S)-4-Amino-5-oxopentanoate (R02272, EC 5.4.3.8). Catalysed by glutamate-1-semialdehyde 2,1-aminomutase: hemL (FSB73_08935).
  5-Aminolevulinate <=> Porphobilinogen. 2 5-Aminolevulinate <=> Porphobilinogen + 2 H2O (R00036, EC 4.2.1.24). Catalysed by porphobilinogen synthase: hemB (FSB73_09060).
  Porphobilinogen <=> Hydroxymethylbilane. 4 Porphobilinogen + H2O <=> Hydroxymethylbilane + 4 Ammonia (R00084, EC 2.5.1.61). Catalysed by hydroxymethylbilane synthase: hemC (FSB73_09080).
  Hydroxymethylbilane <=> Uroporphyrinogen III. Hydroxymethylbilane <=> Uroporphyrinogen III + H2O (R03165, EC 4.2.1.75). Catalysed by uroporphyrinogen-III synthase: FSB73_05390.
  Uroporphyrinogen III <=> Precorrin 2. 2 S-Adenosyl-L-methionine + Uroporphyrinogen III <=> 2 S-Adenosyl-L-homocysteine + Precorrin 2 (R03194, EC 2.1.1.107). Catalysed by uroporphyrin-III C-methyltransferase: cobA (FSB73_15675).
  3-Phospho-D-glycerate <=> 3-Phosphonooxypyruvate. 3-Phospho-D-glycerate + NAD+ <=> 3-Phosphonooxypyruvate + NADH + H+ (R01513, EC 1.1.1.95). Catalysed by D-3-phosphoglycerate dehydrogenase / 2-oxoglutarate reductase: FSB73_08675, FSB73_15185.
  Glycerone phosphate <=> Methylglyoxal. Glycerone phosphate <=> Methylglyoxal + Orthophosphate (R01016, EC 4.2.3.3). Catalysed by methylglyoxal synthase: FSB73_01200.
  D-Ribose 5-phosphate <=> 5-Phospho-alpha-D-ribose 1-diphosphate. ATP + D-Ribose 5-phosphate <=> AMP + 5-Phospho-alpha-D-ribose 1-diphosphate (R01049, EC 2.7.6.1). Catalysed by ribose-phosphate pyrophosphokinase: FSB73_12095.
  L-Serine <=> O-Acetyl-L-serine. L-Serine + Acetyl-CoA <=> O-Acetyl-L-serine + CoA (R00586, EC 2.3.1.30). Catalysed by serine O-acetyltransferase: FSB73_22100.
  L-Serine <=> 5,10-Methylenetetrahydromethanopterin. L-Serine + 5,6,7,8-Tetrahydromethanopterin <=> 5,10-Methylenetetrahydromethanopterin + Glycine + H2O (R09099, EC 2.1.2.1). Catalysed by glycine hydroxymethyltransferase: FSB73_12675.
  2-Phospho-D-glycerate <=> 3-Phospho-D-glycerate (R01518, EC 5.4.2.11). Catalysed by 2,3-bisphosphoglycerate-dependent phosphoglycerate mutase: FSB73_17990.
  alpha-D-Glucose 6-phosphate <=> beta-D-Fructose 6-phosphate (R02740, EC 5.3.1.9). Catalysed by glucose-6-phosphate isomerase: FSB73_15620.
  Homogentisate <=> 4-Maleylacetoacetate. Homogentisate + Oxygen <=> 4-Maleylacetoacetate (R02519, EC 1.13.11.5). Catalysed by homogentisate 1,2-dioxygenase: FSB73_04170.
  4-Hydroxybenzoate <=> Phenol. 4-Hydroxybenzoate <=> Phenol + CO2 (R01238, EC 4.1.1.61). Catalysed by flavin prenyltransferase: FSB73_05220.
  D-Gluconic acid <=> 6-Phospho-D-gluconate. ATP + D-Gluconic acid <=> ADP + 6-Phospho-D-gluconate (R01737, EC 2.7.1.12). Catalysed by gluconokinase: FSB73_03445.
  2-Dehydro-3-deoxy-D-gluconate <=> (4S)-4,6-Dihydroxy-2,5-dioxohexanoate. 2-Dehydro-3-deoxy-D-gluconate + NAD+ <=> (4S)-4,6-Dihydroxy-2,5-dioxohexanoate + NADH + H+ (R01542, EC 1.1.1.127). Catalysed by 2-dehydro-3-deoxy-D-gluconate 5-dehydrogenase: kduD (FSB73_01675).
  L-Aspartate 4-semialdehyde <=> (2S,4S)-4-Hydroxy-2,3,4,5-tetrahydrodipicolinate. L-Aspartate 4-semialdehyde + Pyruvate <=> (2S,4S)-4-Hydroxy-2,3,4,5-tetrahydrodipicolinate + H2O (R10147, EC 4.3.3.7). Catalysed by 4-hydroxy-tetrahydrodipicolinate synthase: FSB73_18990.
  3-Hydroxypimeloyl-CoA <=> 3-Oxopimeloyl-CoA. 3-Hydroxypimeloyl-CoA + NAD+ <=> 3-Oxopimeloyl-CoA + NADH + H+ (R05305, EC 1.1.1.35). Catalysed by 3-hydroxyacyl-CoA dehydrogenase / enoyl-CoA hydratase / 3-hydroxybutyryl-CoA epimerase: FSB73_05890.
  Ammonia <=> L-Glutamine. ATP + L-Glutamate + Ammonia <=> ADP + Orthophosphate + L-Glutamine (R00253, EC 6.3.1.2). Catalysed by glutamine synthetase: FSB73_08665.
  3'-Phosphoadenylyl sulfate <=> Adenylyl sulfate. 3'-Phosphoadenylyl sulfate + H2O <=> Adenylyl sulfate + Orthophosphate (R00508, EC 3.1.3.7). Catalysed by bifunctional oligoribonuclease and PAP phosphatase NrnA: FSB73_18730.
  O-Succinyl-L-homoserine + Hydrogen sulfide <=> L-Homocysteine + Succinate (R01288, EC 2.5.1.-). Catalysed by O-succinylhomoserine sulfhydrylase: FSB73_17380.
  UDP-glucose <=> UDP-glucuronate. UDP-glucose + H2O + 2 NAD+ <=> UDP-glucuronate + 2 NADH + 2 H+ (R00286, EC 1.1.1.22). Catalysed by UDPglucose 6-dehydrogenase: FSB73_15905.
  D-Fructose 1-phosphate <=> Glycerone phosphate. D-Fructose 1-phosphate <=> Glycerone phosphate + D-Glyceraldehyde (R02568, EC 4.1.2.13). Catalysed by fructose-bisphosphate aldolase, class II: fbaA.
  D-Glucose 1-phosphate <=> alpha-D-Glucose. D-Glucose 1-phosphate + H2O <=> alpha-D-Glucose + Orthophosphate (R00947, EC 3.1.3.10). Catalysed by glucose-1-phosphatase: FSB73_07930.
  alpha-D-Glucose <=> beta-D-Glucose (R01602, EC 5.1.3.3). Catalysed by aldose 1-epimerase: FSB73_05660, FSB73_07220, FSB73_08765, FSB73_09270.
  beta-D-Glucose <=> D-Glucono-1,5-lactone. beta-D-Glucose + NAD+ <=> D-Glucono-1,5-lactone + NADH + H+ (R01520, EC 1.1.1.47). Catalysed by glucose 1-dehydrogenase: FSB73_16680.
  D-Glucono-1,5-lactone <=> D-Gluconic acid. D-Glucono-1,5-lactone + H2O <=> D-Gluconic acid (R01519, EC 3.1.1.17). Catalysed by gluconolactonase: FSB73_08780.
  beta-D-Glucose <=> D-Glucono-1,5-lactone. beta-D-Glucose + NADP+ <=> D-Glucono-1,5-lactone + NADPH + H+ (R01521, EC 1.1.1.47). Catalysed by glucose 1-dehydrogenase: FSB73_16680.
  beta-D-Glucose <=> beta-D-Glucose 6-phosphate. ATP + beta-D-Glucose <=> ADP + beta-D-Glucose 6-phosphate (R01600, EC 2.7.1.2). Catalysed by glucokinase: FSB73_14795, FSB73_19965.
  alpha-D-Glucose <=> alpha-D-Glucose 6-phosphate. ATP + alpha-D-Glucose <=> ADP + alpha-D-Glucose 6-phosphate (R01786, EC 2.7.1.2). Catalysed by glucokinase: FSB73_14795, FSB73_19965.
  Pyridoxamine <=> Pyridoxal. Pyridoxamine + H2O + Oxygen <=> Pyridoxal + Ammonia + Hydrogen peroxide (R01710, EC 1.4.3.5). Catalysed by pyridoxamine 5'-phosphate oxidase: pdxH (FSB73_02435).
  Pyridoxine <=> Pyridoxal. Pyridoxine + Oxygen <=> Pyridoxal + Hydrogen peroxide (R01711, EC 1.4.3.5). Catalysed by pyridoxamine 5'-phosphate oxidase: pdxH.
  L-Homoserine <=> O-Phospho-L-homoserine. ATP + L-Homoserine <=> ADP + O-Phospho-L-homoserine (R01771, EC 2.7.1.39). Catalysed by homoserine kinase: FSB73_05245.
  O-Phospho-L-homoserine <=> L-Threonine. O-Phospho-L-homoserine + H2O <=> L-Threonine + Orthophosphate (R01466, EC 4.2.3.1). Catalysed by threonine synthase: thrC (FSB73_05250).
  L-Homoserine <=> L-Aspartate 4-semialdehyde. L-Homoserine + NAD+ <=> L-Aspartate 4-semialdehyde + NADH + H+ (R01773, EC 1.1.1.3). Catalysed by bifunctional aspartokinase / homoserine dehydrogenase 1: thrA.
  L-Homoserine <=> L-Aspartate 4-semialdehyde. L-Homoserine + NADP+ <=> L-Aspartate 4-semialdehyde + NADPH + H+ (R01775, EC 1.1.1.3). Catalysed by bifunctional aspartokinase / homoserine dehydrogenase 1: thrA.
  L-Homoserine <=> O-Succinyl-L-homoserine. Succinyl-CoA + L-Homoserine <=> CoA + O-Succinyl-L-homoserine (R01777, EC 2.3.1.46). Catalysed by homoserine O-acetyltransferase/O-succinyltransferase: metX (FSB73_05970).
  Pectin <=> Pectate. Pectin + n H2O <=> n Methanol + Pectate (R02362, EC 3.1.1.11). Catalysed by pectinesterase: FSB73_14380, FSB73_14420.
  Pectate <=> Digalacturonate. Pectate + H2O <=> Digalacturonate + Pectate (R02360, EC 3.2.1.15). Catalysed by polygalacturonase: FSB73_14370.
  4-(4-Deoxy-alpha-D-gluc-4-enuronosyl)-D-galacturonate <=> 5-Dehydro-4-deoxy-D-glucuronate. 4-(4-Deoxy-alpha-D-gluc-4-enuronosyl)-D-galacturonate <=> 2 5-Dehydro-4-deoxy-D-glucuronate (R04382, EC 4.2.2.6). Catalysed by oligogalacturonide lyase: FSB73_20185.
  L-Rhamnose <=> L-Rhamnulose (R02437, EC 5.3.1.14). Catalysed by L-rhamnose isomerase / sugar isomerase: FSB73_09485.
  2,4-Diketo-3-deoxy-L-fuconate <=> (S)-Lactate. 2,4-Diketo-3-deoxy-L-fuconate + H2O <=> (S)-Lactate + Pyruvate (R10691, EC 3.7.1.26). Catalysed by 2,4-didehydro-3-deoxy-L-rhamnonate hydrolase: FSB73_14285.
  epsilon-Caprolactone <=> 6-Hydroxyhexanoic acid. epsilon-Caprolactone + H2O <=> 6-Hydroxyhexanoic acid (R03751, EC 3.1.1.17). Catalysed by gluconolactonase: FSB73_08780.
  LL-2,6-Diaminoheptanedioate <=> meso-2,6-Diaminoheptanedioate (R02735, EC 5.1.1.7). Catalysed by diaminopimelate epimerase: FSB73_01585.
  L-Fucose <=> L-Fuculose (R03163, EC 5.3.1.25, 5.3.1.3). Catalysed by L-fucose/D-arabinose isomerase: FSB73_14205.
  3-Hydroxy-3-(4-methylpent-3-en-1-yl)glutaryl-CoA <=> 7-Methyl-3-oxo-6-octenoyl-CoA. 3-Hydroxy-3-(4-methylpent-3-en-1-yl)glutaryl-CoA <=> 7-Methyl-3-oxo-6-octenoyl-CoA + Acetate (R08090, EC 4.1.3.4). Catalysed by hydroxymethylglutaryl-CoA lyase: FSB73_16235.
  (2E)-5-Methylhexa-2,4-dienoyl-CoA <=> 3-Hydroxy-5-methylhex-4-enoyl-CoA. (2E)-5-Methylhexa-2,4-dienoyl-CoA + H2O <=> 3-Hydroxy-5-methylhex-4-enoyl-CoA (R08093, EC 4.2.1.17). Catalysed by 3-hydroxyacyl-CoA dehydrogenase / enoyl-CoA hydratase / 3-hydroxybutyryl-CoA epimerase: FSB73_05890.
  3-Hydroxy-5-methylhex-4-enoyl-CoA <=> 5-Methyl-3-oxo-4-hexenoyl-CoA. 3-Hydroxy-5-methylhex-4-enoyl-CoA + NAD+ <=> 5-Methyl-3-oxo-4-hexenoyl-CoA + NADH + H+ (R08094, EC 1.1.1.35). Catalysed by 3-hydroxyacyl-CoA dehydrogenase / enoyl-CoA hydratase / 3-hydroxybutyryl-CoA epimerase: FSB73_05890.
  2,3,4,5-Tetrahydrodipicolinate <=> (2S,4S)-4-Hydroxy-2,3,4,5-tetrahydrodipicolinate. 2,3,4,5-Tetrahydrodipicolinate + NAD+ + H2O <=> (2S,4S)-4-Hydroxy-2,3,4,5-tetrahydrodipicolinate + NADH + H+ (R04198, EC 1.17.1.8). Catalysed by 4-hydroxy-tetrahydrodipicolinate reductase: dapB (FSB73_17520).
  2,3,4,5-Tetrahydrodipicolinate <=> (2S,4S)-4-Hydroxy-2,3,4,5-tetrahydrodipicolinate. 2,3,4,5-Tetrahydrodipicolinate + NADP+ + H2O <=> (2S,4S)-4-Hydroxy-2,3,4,5-tetrahydrodipicolinate + NADPH + H+ (R04199, EC 1.17.1.8). Catalysed by 4-hydroxy-tetrahydrodipicolinate reductase: dapB.
  Protoanemonin <=> cis-Acetylacrylate. Protoanemonin + H2O <=> cis-Acetylacrylate (R05510, EC 3.1.1.45). Catalysed by carboxymethylenebutenolidase: FSB73_02375, FSB73_12475.
  2,3,4,5-Tetrahydrodipicolinate <=> N-Succinyl-2-L-amino-6-oxoheptanedioate. Succinyl-CoA + 2,3,4,5-Tetrahydrodipicolinate + H2O <=> CoA + N-Succinyl-2-L-amino-6-oxoheptanedioate (R04365, EC 2.3.1.117). Catalysed by 2,3,4,5-tetrahydropyridine-2,6-dicarboxylate N-succinyltransferase: FSB73_13880.
  cis-4-Carboxymethylenebut-2-en-4-olide <=> 2-Maleylacetate. cis-4-Carboxymethylenebut-2-en-4-olide + H2O <=> 2-Maleylacetate (R03893, EC 3.1.1.45). Catalysed by carboxymethylenebutenolidase: FSB73_02375, FSB73_12475.
  cis-2-Chloro-4-carboxymethylenebut-2-en-1,4-olide <=> 2-Chloromaleylacetate. cis-2-Chloro-4-carboxymethylenebut-2-en-1,4-olide + H2O <=> 2-Chloromaleylacetate (R05511, EC 3.1.1.45). Catalysed by carboxymethylenebutenolidase: FSB73_02375, FSB73_12475.
  trans-4-Carboxymethylenebut-2-en-4-olide <=> 2-Maleylacetate. trans-4-Carboxymethylenebut-2-en-4-olide + H2O <=> 2-Maleylacetate (R06838, EC 3.1.1.45). Catalysed by carboxymethylenebutenolidase: FSB73_02375, FSB73_12475.
  D-Mannonate <=> 2-Dehydro-3-deoxy-D-gluconate. D-Mannonate <=> 2-Dehydro-3-deoxy-D-gluconate + H2O (R05606, EC 4.2.1.8). Catalysed by mannonate dehydratase: uxuA (FSB73_01405).
  2,5-Dichloro-carboxymethylenebut-2-en-4-olide <=> 2,5-Dichloro-4-oxohex-2-enedioate. 2,5-Dichloro-carboxymethylenebut-2-en-4-olide + H2O <=> 2,5-Dichloro-4-oxohex-2-enedioate (R06835, EC 3.1.1.45). Catalysed by carboxymethylenebutenolidase: FSB73_02375, FSB73_12475.
  Trinitrotoluene <=> 4-Hydroxylamino-2,6-dinitrotoluene. Trinitrotoluene + 2 NADPH + 2 H+ <=> 4-Hydroxylamino-2,6-dinitrotoluene + 2 NADP+ + H2O (R08014, EC 1.-.-.-). Catalysed by N-ethylmaleimide reductase: FSB73_04305.
  Trinitrotoluene <=> 4-Hydroxylamino-2,6-dinitrotoluene. Trinitrotoluene + 2 NADH + 2 H+ <=> 4-Hydroxylamino-2,6-dinitrotoluene + 2 NAD+ + H2O (R08017, EC 1.-.-.-). Catalysed by N-ethylmaleimide reductase: FSB73_04305.
  Trinitrotoluene <=> 2-Hydroxylamino-4,6-dinitrotoluene. Trinitrotoluene + 2 NADH + 2 H+ <=> 2-Hydroxylamino-4,6-dinitrotoluene + 2 NAD+ + H2O (R08042, EC 1.-.-.-). Catalysed by N-ethylmaleimide reductase: FSB73_04305.
  5-Fluoromuconolactone <=> 2-Maleylacetate. 5-Fluoromuconolactone + H2O <=> 2-Maleylacetate + Hydrofluoric acid (R08120, EC 3.1.1.45). Catalysed by carboxymethylenebutenolidase: FSB73_02375, FSB73_12475.
  4-Fluoromuconolactone <=> 2-Maleylacetate. 4-Fluoromuconolactone + H2O <=> 2-Maleylacetate + Hydrofluoric acid (R08121, EC 3.1.1.45). Catalysed by carboxymethylenebutenolidase: FSB73_02375, FSB73_12475.
  L-Fucose <=> L-Fucono-1,5-lactone. L-Fucose + NAD+ <=> L-Fucono-1,5-lactone + NADH + H+ (R08926, EC 1.1.1.122). Catalysed by D-threo-aldose 1-dehydrogenase: FSB73_02100, FSB73_22600.
  L-Fucono-1,5-lactone <=> L-Fuconate. L-Fucono-1,5-lactone + H2O <=> L-Fuconate (R10689, EC 3.1.1.120). Catalysed by L-fucono-1,5-lactonase: FSB73_14290.
  L-Fuconate <=> 2-Dehydro-3-deoxy-L-fuconate. L-Fuconate <=> 2-Dehydro-3-deoxy-L-fuconate + H2O (R03688, EC 4.2.1.68). Catalysed by L-fuconate dehydratase: FSB73_22640.
  2,3,5-Trichlorodienelactone <=> 2,3,5-Trichloromaleylacetate. 2,3,5-Trichlorodienelactone + H2O <=> 2,3,5-Trichloromaleylacetate (R09136, EC 3.1.1.45). Catalysed by carboxymethylenebutenolidase: FSB73_02375, FSB73_12475.
  3-Chloro-2-methyldienelactone <=> 3-Chloro-2-methylmaleylacetate. 3-Chloro-2-methyldienelactone + H2O <=> 3-Chloro-2-methylmaleylacetate (R09220, EC 3.1.1.45). Catalysed by carboxymethylenebutenolidase: FSB73_02375, FSB73_12475.
  2-Chloro-5-methyl-cis-dienelactone <=> 2-Chloro-5-methylmaleylacetate. 2-Chloro-5-methyl-cis-dienelactone + H2O <=> 2-Chloro-5-methylmaleylacetate (R09222, EC 3.1.1.45). Catalysed by carboxymethylenebutenolidase: FSB73_02375, FSB73_12475.
  beta-L-Fucopyranose <=> L-Fucono-1,5-lactone. beta-L-Fucopyranose + NADP+ <=> L-Fucono-1,5-lactone + NADPH + H+ (R13105, EC 1.1.1.435). Catalysed by L-fucose dehydrogenase: FSB73_14295.

Other genes on the map:
  kduI (FSB73_01670): 5-dehydro-4-deoxy-D-glucuronate isomerase [K01815; EC 5.3.1.17]
  prpB (FSB73_05905): methylisocitrate lyase [K03417; EC 4.1.3.30]
  FSB73_04070: ferredoxin [K04755]
  FSB73_04850: 2Fe-2S iron-sulfur cluster binding domain-containing protein [K04755]

Modules complete in this genome:
  Pentose phosphate pathway, non-oxidative phase, fructose-6P => ribose-5P (M00007)
  Assimilatory sulfate reduction, sulfate => H2S (M00176)
